One carbon pool by folate in Helicobacter pylori Shi112
Subsystem of 1163740.3 (emmamglass/PATHGENN), a genome-scale metabolic model of Helicobacter pylori Shi112. It holds 4 reactions and 4 genes.
The model file names no subsystems; reactions are grouped by the subsystem or pathway that their identifiers have in BiGG, VMH, KEGG or MetaCyc, so a group may be only a fragment of its pathway.
Gene identifiers with a prefix, such as exm:U719_10860, appear to be sequence matches in KEGG and can belong to other species.

- L-Methionyl-tRNA + 10-Formyltetrahydrofolate ⇌ N-Formylmethionyl-tRNA + H+ + Tetrahydrofolate in the cytosol. 10-Formyltetrahydrofolate:L-methionyl-tRNA N-formyltransferase (EC 2.1.2.9), encoded by exm:U719_10860 or hhp:HPSH112_05655.
- H+ + 10-Formyltetrahydrofolate ⇌ 5-10-Methenyltetrahydrofolate + H2O in the cytosol. Methenyltetrahydrofolate Cyclohydrolase (EC 3.5.4.9), encoded by hhp:HPSH112_04145.
- NADPH + 5-10-Methenyltetrahydrofolate ⇌ NADP + 5-10-Methylenetetrahydrofolate in the cytosol. Methylenetetrahydrofolate Dehydrogenase (Nadp+) (EC 1.5.1.5), encoded by hhp:HPSH112_04145.
- 5-Formyltetrahydrofolate + ATP → ADP + Phosphate + 5-10-Methenyltetrahydrofolate in the cytosol. 5-Formyltetrahydrofolate Cyclo-Ligase (EC 6.3.3.2), encoded by hhp:HPSH112_03185.

Genes: exm:U719_10860, hhp:HPSH112_05655, hhp:HPSH112_04145, hhp:HPSH112_03185